KBase model GCF_000019405.1: Arginine and proline metabolism
Organism: Histophilus somni 2336
8 reactions and 6 genes.
The model file names no subsystems; reactions are grouped by the subsystem or pathway that their identifiers have in BiGG, VMH, KEGG or MetaCyc, so a group may be only a fragment of its pathway.

- ATP + L-Glutamate <-> ADP + L-Glutamyl 5-phosphate in the cytosol. ATP:L-glutamate 5-phosphotransferase (EC 2.7.2.11), encoded by proB. KEGG R00239.
- NADPH + H+ + L-Glutamyl 5-phosphate -> NADP + Phosphate + L-Glutamate5-semialdehyde in the cytosol. L-glutamate-5-semialdehyde:NADP+ 5-oxidoreductase (phosphorylating) (EC 1.2.1.41), encoded by proA. KEGG R03313.
- L-Glutamate5-semialdehyde -> H2O + H+ + 1-Pyrroline-5-carboxylate in the cytosol. L-glutamate 5-semialdehyde dehydratase (spontaneous), no gene assigned. KEGG R03314.
- NADP + L-Proline <-> NADPH + 2 H+ + 1-Pyrroline-5-carboxylate in the cytosol. L-Proline:NADP+ 5-oxidoreductase (EC 1.5.1.2), encoded by proC. KEGG R01251.
- NAD + L-Proline <-> NADH + 2 H+ + 1-Pyrroline-5-carboxylate in the cytosol. L-Proline:NAD+ 5-oxidoreductase (EC 1.5.1.2), encoded by proC. KEGG R01248.
- L-Glutamate + L-Glutamate5-semialdehyde -> 2-Oxoglutarate + Ornithine in the cytosol. L-Ornithine:2-oxo-acid aminotransferase (EC 2.6.1.13), no gene assigned. KEGG R00667.
- Ornithine + H+ -> CO2 + Putrescine in the cytosol. L-ornithine carboxy-lyase (putrescine-forming) (EC 4.1.1.17), encoded by speF. KEGG R00670.
- H2O + 3 H+ + Allophanate -> 2 CO2 + 2 NH3 in the cytosol. Urea-1-carboxylate amidohydrolase (EC 3.5.1.54), encoded by HSM_RS09905 and pxpB. KEGG R00005.

Genes: proB, speF, proC, proA, HSM_RS09905, pxpB